Terpenoid backbone biosynthesis in Streptococcus mutans ATCC 25175
Subsystem of AGORA2 Streptococcus mutans ATCC 25175, a genome-scale metabolic model of Streptococcus mutans ATCC 25175, version 2.01. It holds 10 reactions and 1 gene.

reaction | equation | compartment | EC | gene rule | PMID
1-deoxy-D-xylulose 5-phosphate synthase | Glyceraldehyde 3-phosphate + H+ + Pyruvate => CO2 + 1-deoxy-D-xylulose 5-phosphate | cytosol | 4.1.3.37 | - | -
1-deoxy-D-xylulose reductoisomerase | 1-deoxy-D-xylulose 5-phosphate + H+ + NADPH => 2-C-methyl-D-erythritol 4-phosphate + NADP+ | cytosol | 1.1.1.267 | - | -
2-C-methyl-D-erythritol 4-phosphate cytidylyltransferase | 2-C-methyl-D-erythritol 4-phosphate + CTP + H+ => 4-(cytidine 5-diphospho)-2-C-methyl-D-erythritol + Diphosphate | cytosol | 2.7.7.60 | - | -
4-(cytidine 5-diphospho)-2-C-methyl-D-erythritol kinase | 4-(cytidine 5-diphospho)-2-C-methyl-D-erythritol + ATP => 2-phospho-4-(cytidine 5-diphospho)-2-C-methyl-D-erythritol + ADP + H+ | cytosol | 2.7.1.148 | g.31498.CDS.1850 | -
2-C-methyl-D-erythritol 2,4-cyclodiphosphate synthase | 2-phospho-4-(cytidine 5-diphospho)-2-C-methyl-D-erythritol => 2-C-methyl-D-erythritol 2,4-cyclodiphosphate + CMP | cytosol | 4.6.1.12 | - | -
2C-methyl-D-erythritol 2,4 cyclodiphosphate dehydratase | 2-C-methyl-D-erythritol 2,4-cyclodiphosphate + NADH => 1-hydroxy-2-methyl-2-(E)-butenyl 4-diphosphate + H2O + NAD+ | cytosol | 1.17.7.1 | - | -
1-hydroxy-2-methyl-2-(E)-butenyl 4-diphosphate reductase (dmpp) | 1-hydroxy-2-methyl-2-(E)-butenyl 4-diphosphate + H+ + NADH => Dimethylallyl diphosphate + H2O + NAD+ | cytosol | 1.17.1.2 | - | -
Hexaprenyl-pyrophosphate-synthase | Farnesyl diphosphate + 3 Isopentenyl diphosphate => all-trans-Hexaprenyl diphosphate + 3 Diphosphate | cytosol | 2.5.1.83 | - | -
trans-hexaprenyltranstransferase | all-trans-Hexaprenyl diphosphate + Isopentenyl diphosphate => all-trans-Heptaprenyl diphosphate + Diphosphate | cytosol | 2.5.1.30 | - | -
all-trans-Heptaprenyltransferase | all-trans-Heptaprenyl diphosphate + Isopentenyl diphosphate => all-trans-Octaprenyl diphosphate + Diphosphate | cytosol | 2.5.1.90 | - | -